Chloroalkane and chloroalkene degradation in Corynebacterium diphtheriae (strain HC02)
Subsystem of Path2Models BMID000000141571, a genome-scale metabolic model of Corynebacterium diphtheriae (strain HC02). It holds 2 reactions and 1 gene.
The model assigns no subsystems; reactions are grouped by the KEGG pathway of their KEGG reaction, so a group may be only a fragment of its pathway. Arrows are two-way because the pipeline did not curate directions.

- H(+) + NADH(2-) + trans-3-Chloroallyl aldehyde ⇌ 3-chloroprop-2-en-1-ol + NAD(+) in the intracellular. trans-3-Chloro-2-propene-1-ol:NAD+ oxidoreductase (EC 1.1.1.1), encoded by CDHC02_2010. KEGG R05233.
- H(+) + NADH(2-) + cis-3-Chloroallyl aldehyde ⇌ cis-3-chloroprop-2-en-1-ol + NAD(+) in the intracellular. cis-3-chloro-2-propene-1-ol:NAD+ oxidoreductase (EC 1.1.1.1), encoded by CDHC02_2010. KEGG R05234.